Organism: Mus musculus
Category: Metabolic
Propagated by homology from PW033704

Description:
A triglyceride (TG, triacylglycerol, TAG, or triacylglyceride) is an ester derived from glycerol and three fatty acids. Triglycerides are the main constituents of body fat in humans and other animals, as well as vegetable fat. They are also present in the blood to enable the bidirectional transference of adipose fat and blood glucose from the liver, and are a major component of human skin oils (Wikipedia). De novo biosynthesis of triglycerides is also known as the phosphatidic acid pathway, and it is mainly associated with the liver and adipose tissue. All membrane-localized enzymes are coloured dark green in the image. First, dihydroxyacetone phosphate (or glycerone phosphate) from glycolysis is used by the cytosolic enzyme glycerol-3-phosphate dehydrogenase [NAD(+)] to synthesize sn-glycerol 3-phosphate. Second, the mitochondrial outer membrane enzyme glycerol-3-phosphate acyltransferase esterifies an acyl-group to the sn-1 position of sn-glycerol 3-phosphate to form 1-acyl-sn-glycerol 3-phosphate (lysophosphatidic acid or LPA). The next three steps are localized to the endoplasmic reticulum membrane. The enzyme 1-acyl-sn-glycerol-3-phosphate acyltransferase converts LPA into phosphatidic acid (1,2-diacyl-sn-glycerol 3-phosphate) by esterifying an acyl-group to the sn-2 position of the glycerol backbone. Next, magnesium-dependent phosphatidate phosphatase catalyzes the conversion of phosphatidic acid into diacylglycerol. Last, the enzyme diacylglycerol O-acyltransferase synthesizes triacylglycerol from diacylglycerol and a fatty acyl-CoA.

Proteins:
Diacylglycerol O-acyltransferase 1 (Dgat1, Q9Z2A7); Glycerol-3-phosphate acyltransferase 1, mitochondrial (Gpam, Q61586); Phosphatidate phosphatase LPIN1 (Lpin1, Q91ZP3); 1-acyl-sn-glycerol-3-phosphate acyltransferase beta (Agpat2, Q8K3K7); Glycerol-3-phosphate dehydrogenase [NAD(+)], cytoplasmic (Gpd1, P13707)

Metabolites:
Coenzyme A; DG(16:0/20:3(8Z,11Z,14Z)/0:0); Dihomo-gamma-Linolenoyl-CoA; Dihydroxyacetone phosphate; Docosanoyl-CoA; Glycerol 3-phosphate; Hydrogen Ion; LPA(16:0/0:0); NAD; NADH; PA(16:0/20:3(8Z,11Z,14Z)); Palmityl-CoA; Phosphate; TG(16:0/20:3(8Z,11Z,14Z)/22:0); Water

Steps:
1. NADH + Dihydroxyacetone phosphate + Hydrogen Ion => NAD + Glycerol 3-phosphate; enzyme: Glycerol-3-phosphate dehydrogenase [NAD(+)], cytoplasmic (Gpd1)
2. Palmityl-CoA + Glycerol 3-phosphate => Coenzyme A + LPA(16:0/0:0); enzyme: Glycerol-3-phosphate acyltransferase 1, mitochondrial (Gpam)
3. Transport: LPA(16:0/0:0) [Mitochondrial Outer Membrane] => LPA(16:0/0:0) [Endoplasmic Reticulum Membrane]
4. Dihomo-gamma-Linolenoyl-CoA + LPA(16:0/0:0) => Coenzyme A + PA(16:0/20:3(8Z,11Z,14Z)); enzyme: 1-acyl-sn-glycerol-3-phosphate acyltransferase beta (Agpat2)
5. Water + PA(16:0/20:3(8Z,11Z,14Z)) => DG(16:0/20:3(8Z,11Z,14Z)/0:0) + Phosphate; enzyme: Phosphatidate phosphatase LPIN1 (Lpin1)
6. Docosanoyl-CoA + DG(16:0/20:3(8Z,11Z,14Z)/0:0) => Coenzyme A + TG(16:0/20:3(8Z,11Z,14Z)/22:0); enzyme: Diacylglycerol O-acyltransferase 1 (Dgat1)

Linked pathways:
Glycolysis via Dihydroxyacetone phosphate

References:
PMID 8944226

Pathway: De Novo Triacylglycerol Biosynthesis TG(16:0/20:3(8Z,11Z,14Z)/22:0) (SMP0065385, PW066395)